streptorubin B biosynthesis in an organism or community that the file does not name
Subsystem of GCA_000742135.1 (dienerlab/2026_strain_course), a genome-scale metabolic model of an organism or community that the file does not name. It holds 77 reactions and 13 genes.

- H+ + NADH + (2E)-Dodecenoyl-[acp] → NAD + Dodecanoyl-ACP in the cytosol. Dodecanoyl-[acyl-carrier protein]:malonyl-CoA C-acyltransferase(decarboxylating, oxoacyl- and enoyl-reducing) (EC 2.3.1.85, 2.3.1.86), encoded by KN046818_1_1598 or KN046818_1_1806 or KN046818_1_2155 or KN046818_1_2691.
- H+ + Dodecanoyl-ACP + Malonyl-acyl-carrierprotein- → CO2 + 3-oxotetradecanoyl-acp + ACP in the cytosol. dodecanoyl-[acyl-carrier-protein]:malonyl-[acyl-carrier-protein] C-acyltransferase (decarboxylating) (EC 2.3.1.179, 2.3.1.41), encoded by KN046818_1_1558 or KN046818_1_1562 or KN046818_1_1598 or KN046818_1_2155 or KN046818_1_2198 or KN046818_1_2691 or KN046818_1_3887 or KN046818_1_4165.
- NADP + HMA ⇌ H+ + NADPH + 3-oxotetradecanoyl-acp in the cytosol. (3R)-3-Hydroxytetradecanoyl-[acyl-carrier-protein]:NADP+ oxidoreductase (EC 2.3.1.85, 2.3.1.86), encoded by KN046818_1_1560 or KN046818_1_1598 or KN046818_1_2153 or KN046818_1_2155 or KN046818_1_2691.
- Acetyl-CoA + ACP ⇌ CoA + Acetyl-ACP in the cytosol. acetyl-CoA:[acyl-carrier-protein] S-acetyltransferase (EC 2.3.1.180), encoded by KN046818_1_1558 or KN046818_1_1598 or KN046818_1_2155 or KN046818_1_2691.
- H+ + Malonyl-acyl-carrierprotein- + Acetyl-ACP → CO2 + Acetoacetyl-ACP + ACP in the cytosol. Acyl-[acyl-carrier-protein]:malonyl-[acyl-carrier-protein] C-acyltransferase (decarboxylating) (EC 2.3.1.179, 2.3.1.41), encoded by KN046818_1_1558 or KN046818_1_1562 or KN046818_1_1598 or KN046818_1_2155 or KN046818_1_2198 or KN046818_1_2691 or KN046818_1_3887 or KN046818_1_4165.
- NADP + (R)-3-Hydroxybutanoyl-[acyl-carrier protein] ⇌ H+ + NADPH + Acetoacetyl-ACP in the cytosol. (3R)-3-Hydroxybutanoyl-[acyl-carrier protein]:NADP+ oxidoreductase (EC 2.3.1.85, 2.3.1.86), encoded by KN046818_1_1560 or KN046818_1_1598 or KN046818_1_2153 or KN046818_1_2155 or KN046818_1_2691.
- (R)-3-Hydroxybutanoyl-[acyl-carrier protein] → H2O + But-2-enoyl-[acyl-carrier protein] in the cytosol. (3R)-3-Hydroxybutanoyl-[acyl-carrier-protein] hydro-lyase (EC 4.2.1.59), encoded by KN046818_1_1457 or KN046818_1_650.
- H+ + NADH + But-2-enoyl-[acyl-carrier protein] → NAD + Butyryl-ACP in the cytosol. Butyryl-[acyl-carrier protein]:malonyl-CoA C-acyltransferase(decarboxylating, oxoacyl- and enoyl-reducing) (EC 2.3.1.85, 2.3.1.86), encoded by KN046818_1_1598 or KN046818_1_1806 or KN046818_1_2155 or KN046818_1_2691.
- H+ + Butyryl-ACP + Malonyl-acyl-carrierprotein- → CO2 + 3-Oxohexanoyl-[acp] + ACP in the cytosol. butyryl-[acyl-carrier protein]:malonyl-[acyl-carrier-protein] C-acyltransferase (decarboxylating) (EC 2.3.1.179, 2.3.1.41), encoded by KN046818_1_1558 or KN046818_1_1562 or KN046818_1_1598 or KN046818_1_2155 or KN046818_1_2198 or KN046818_1_2691 or KN046818_1_3887 or KN046818_1_4165.
- NADP + D-3-Hydroxyhexanoyl-[acp] ⇌ H+ + NADPH + 3-Oxohexanoyl-[acp] in the cytosol. (3R)-3-Hydroxyhexanoyl-[acyl-carrier-protein]:NADP+ oxidoreductase (EC 2.3.1.85, 2.3.1.86), encoded by KN046818_1_1560 or KN046818_1_1598 or KN046818_1_2153 or KN046818_1_2155 or KN046818_1_2691.
- (R)-3-Hydroxyacyl-[acyl-carrier protein] ⇌ H2O + But-2-enoyl-[acyl-carrier protein] in the cytosol. 3-hydroxyacyl-[acyl-carrier-protein] dehydratase (n-C4:0) (EC 4.2.1.59), encoded by KN046818_1_1457 or KN046818_1_650.
- D-3-Hydroxyhexanoyl-[acp] ⇌ H2O + (2E)-Hexenoyl-[acp] in the cytosol. (3R)-3-Hydroxybutanoyl-[acyl-carrier-protein] hydro-lyase (EC 2.3.1.85, 2.3.1.86), encoded by KN046818_1_1457 or KN046818_1_1598 or KN046818_1_2155 or KN046818_1_2691 or KN046818_1_650.
- H+ + NADH + (2E)-Hexenoyl-[acp] → NAD + Hexanoyl-ACP in the cytosol. Hexanoyl-[acyl-carrier protein]:malonyl-CoA C-acyltransferase(decarboxylating, oxoacyl- and enoyl-reducing) (EC 2.3.1.85, 2.3.1.86), encoded by KN046818_1_1598 or KN046818_1_1806 or KN046818_1_2155 or KN046818_1_2691.
- H+ + Hexanoyl-ACP + Malonyl-acyl-carrierprotein- → CO2 + 3-oxooctanoyl-acp + ACP in the cytosol. hexanoyl-[acyl-carrier protein]:malonyl-[acyl-carrier-protein] C-acyltransferase (decarboxylating) (EC 2.3.1.179, 2.3.1.41), encoded by KN046818_1_1558 or KN046818_1_1562 or KN046818_1_1598 or KN046818_1_2155 or KN046818_1_2198 or KN046818_1_2691 or KN046818_1_3887 or KN046818_1_4165.
- NADP + (R)-3-Hydroxyoctanoyl-[acyl-carrier protein] ⇌ H+ + NADPH + 3-oxooctanoyl-acp in the cytosol. (3R)-3-Hydroxyoctanoyl-[acyl-carrier-protein]:NADP+ oxidoreductase (EC 2.3.1.85, 2.3.1.86), encoded by KN046818_1_1560 or KN046818_1_1598 or KN046818_1_2153 or KN046818_1_2155 or KN046818_1_2691.
- R-3-hydroxypalmitoyl-acyl-carrierprotein- ⇌ H2O + (2E)-Hexadecenoyl-[acp] in the cytosol. (3R)-3-Hydroxypalmitoyl-[acyl-carrier-protein] hydro-lyase (EC 2.3.1.85, 2.3.1.86), encoded by KN046818_1_1457 or KN046818_1_1598 or KN046818_1_2155 or KN046818_1_2691 or KN046818_1_650.
- H+ + NADH + (2E)-Hexadecenoyl-[acp] → NAD + hexadecanoyl-acp in the cytosol. Hexadecanoyl-[acyl-carrier protein]:malonyl-CoA C-acyltransferase(decarboxylating, oxoacyl- and enoyl-reducing) (EC 2.3.1.85, 2.3.1.86), encoded by KN046818_1_1598 or KN046818_1_1806 or KN046818_1_2155 or KN046818_1_2691.
- H+ + NADH + (2E)-Hexadecenoyl-[acp] → NAD + Palmitoyl-ACP in the cytosol. trans hexadecenoyl-[acp] reductase (EC 1.3.1.9), encoded by KN046818_1_1806.
- H+ + Malonyl-acyl-carrierprotein- + Palmitoyl-ACP → CO2 + ACP + 3-Oxooctadecanoyl-[acyl-carrier protein] in the cytosol. 3-oxoacyl-[acyl-carrier-protein] synthase (n-C18:0) (EC 2.3.1.179, 2.3.1.41), encoded by KN046818_1_1562 or KN046818_1_2198 or KN046818_1_3887 or KN046818_1_4165.
- H+ + NADPH + 3-Oxooctadecanoyl-[acyl-carrier protein] ⇌ NADP + R-3-Hydroxyoctadecanoyl-acyl-carrierprotein- in the cytosol. 3-oxoacyl-[acyl-carrier-protein] reductase (n-C18:0) (EC 1.1.1.100), encoded by KN046818_1_1560 or KN046818_1_2153.
- R-3-Hydroxyoctadecanoyl-acyl-carrierprotein- → H2O + trans-octadec-2-enoyl-[acyl-carrier protein] in the cytosol. 3-hydroxyacyl-[acyl-carrier-protein] dehydratase (n-C18:0) (EC 4.2.1.59), encoded by KN046818_1_1457 or KN046818_1_650.
- (R)-3-Hydroxyoctanoyl-[acyl-carrier protein] → H2O + (2E)-Octenoyl-[acp] in the cytosol. (3R)-3-Hydroxybutanoyl-[acyl-carrier-protein] hydro-lyase (EC 2.3.1.85, 2.3.1.86), encoded by KN046818_1_1457 or KN046818_1_1598 or KN046818_1_2155 or KN046818_1_2691 or KN046818_1_650.
- H+ + NADH + (2E)-Octenoyl-[acp] → NAD + Octanoyl-ACP in the cytosol. Octanoyl-[acyl-carrier protein]:malonyl-CoA C-acyltransferase(decarboxylating, oxoacyl- and enoyl-reducing) (EC 2.3.1.85, 2.3.1.86), encoded by KN046818_1_1598 or KN046818_1_1806 or KN046818_1_2155 or KN046818_1_2691.
- H+ + Octanoyl-ACP + Malonyl-acyl-carrierprotein- → CO2 + 3-oxodecanoyl-acp + ACP in the cytosol. Octanoyl-[acyl-carrier protein]:malonyl-[acyl-carrier-protein] C-acyltransferase (decarboxylating) (EC 2.3.1.179, 2.3.1.41), encoded by KN046818_1_1558 or KN046818_1_1562 or KN046818_1_1598 or KN046818_1_2155 or KN046818_1_2198 or KN046818_1_2691 or KN046818_1_3887 or KN046818_1_4165.
- H+ + NADPH + 3-oxodecanoyl-acp → NADP + (R)-3-Hydroxydecanoyl-[acyl-carrier protein] in the cytosol. (3R)-3-Hydroxydecanoyl-[acyl-carrier-protein]:NADP+ oxidoreductase (EC 2.3.1.85, 2.3.1.86), encoded by KN046818_1_1560 or KN046818_1_1598 or KN046818_1_2153 or KN046818_1_2155 or KN046818_1_2691.
- (R)-3-Hydroxydecanoyl-[acyl-carrier protein] ⇌ H2O + (2E)-Decenoyl-[acp] in the cytosol. (3R)-3-Hydroxybutanoyl-[acyl-carrier-protein] hydro-lyase (EC 2.3.1.85, 2.3.1.86), encoded by KN046818_1_1457 or KN046818_1_1598 or KN046818_1_2155 or KN046818_1_2691 or KN046818_1_650.
- H+ + NADH + (2E)-Decenoyl-[acp] → NAD + Decanoyl-ACP in the cytosol. Decanoyl-[acyl-carrier protein]:malonyl-CoA C-acyltransferase(decarboxylating, oxoacyl- and enoyl-reducing) (EC 2.3.1.85, 2.3.1.86), encoded by KN046818_1_1598 or KN046818_1_1806 or KN046818_1_2155 or KN046818_1_2691.
- H+ + Decanoyl-ACP + Malonyl-acyl-carrierprotein- → CO2 + 3-oxododecanoyl-acp + ACP in the cytosol. Decanoyl-[acyl-carrier protein]:malonyl-[acyl-carrier-protein] C-acyltransferase (decarboxylating) (EC 2.3.1.179, 2.3.1.41), encoded by KN046818_1_1558 or KN046818_1_1562 or KN046818_1_1598 or KN046818_1_2155 or KN046818_1_2198 or KN046818_1_2691 or KN046818_1_3887 or KN046818_1_4165.
- NADP + D-3-Hydroxydodecanoyl-[acp] ⇌ H+ + NADPH + 3-oxododecanoyl-acp in the cytosol. (3R)-3-Hydroxydodecanoyl-[acyl-carrier-protein]:NADP+ oxidoreductase (EC 2.3.1.85, 2.3.1.86), encoded by KN046818_1_1560 or KN046818_1_1598 or KN046818_1_2153 or KN046818_1_2155 or KN046818_1_2691.
- HMA ⇌ H2O + (2E)-Tetradecenoyl-[acp] in the cytosol. (3R)-3-Hydroxypalmitoyl-[acyl-carrier-protein] hydro-lyase (EC 2.3.1.85, 2.3.1.86), encoded by KN046818_1_1457 or KN046818_1_1598 or KN046818_1_2155 or KN046818_1_2691 or KN046818_1_650.
- H+ + NADH + (2E)-Tetradecenoyl-[acp] → NAD + Myristoyl-ACP in the cytosol. Tetradecanoyl-[acyl-carrier protein]:malonyl-CoA C-acyltransferase(decarboxylating, oxoacyl- and enoyl-reducing) (EC 2.3.1.85, 2.3.1.86), encoded by KN046818_1_1598 or KN046818_1_1806 or KN046818_1_2155 or KN046818_1_2691.
- H+ + Myristoyl-ACP + Malonyl-acyl-carrierprotein- → CO2 + 3-oxohexadecanoyl-acp + ACP in the cytosol. Tetradecanoyl-[acyl-carrier protein]:malonyl-[acyl-carrier-protein] C-acyltransferase (decarboxylating) (EC 2.3.1.179, 2.3.1.41), encoded by KN046818_1_1558 or KN046818_1_1562 or KN046818_1_1598 or KN046818_1_2155 or KN046818_1_2198 or KN046818_1_2691 or KN046818_1_3887 or KN046818_1_4165.
- NADP + R-3-hydroxypalmitoyl-acyl-carrierprotein- ⇌ H+ + NADPH + 3-oxohexadecanoyl-acp in the cytosol. (3R)-3-Hydroxypalmitoyl-[acyl-carrier-protein]:NADP+ oxidoreductase (EC 2.3.1.85, 2.3.1.86), encoded by KN046818_1_1560 or KN046818_1_1598 or KN046818_1_2153 or KN046818_1_2155 or KN046818_1_2691.
- H+ + NADPH + 4-methyl-3-oxo-hexanoyl-ACP ⇌ NADP + 4-methyl-3-hydroxy-hexanoyl-ACP in the cytosol. 4-methyl-3-oxo-hexanoyl-ACP:NADP+ oxidoreductase (EC 1.1.1.100), encoded by KN046818_1_1560 or KN046818_1_2153.
- H+ + NADPH + 6-methyl-3-oxo-octanoyl-ACP ⇌ NADP + 6-methyl-3-hydroxy-octanoyl-ACP in the cytosol. 6-methyl-3-oxo-octanoyl-ACP:NADP+ oxidoreductase (EC 1.1.1.100), encoded by KN046818_1_1560 or KN046818_1_2153.
- H+ + NADPH + 8-methyl-3-oxo-decanoyl-ACP ⇌ NADP + 8-methyl-3-hydroxy-decanoyl-ACP in the cytosol. 8-methyl-3-oxo-decanoyl-ACP:NADP+ oxidoreductase (EC 1.1.1.100), encoded by KN046818_1_1560 or KN046818_1_2153.
- H+ + NADPH + 10-methyl-3-oxo-dodecanoyl-ACP ⇌ NADP + 10-methyl-3-hydroxy-dodecanoyl-ACP in the cytosol. 10-methyl-3-oxo-dodecanoyl-ACP:NADP+ oxidoreductase (EC 1.1.1.100), encoded by KN046818_1_1560 or KN046818_1_2153.
- H+ + NADPH + 12-methyl-3-oxo-tetra-decanoyl-ACP ⇌ NADP + 12-methyl-3-hydroxy-tetra-decanoyl-ACP in the cytosol. 12-methyl-3-oxo-tetra-decanoyl-ACP:NADP+ oxidoreductase (EC 1.1.1.100), encoded by KN046818_1_1560 or KN046818_1_2153.
- H+ + NADPH + 14-methyl-3-oxo-hexa-decanoyl-ACP ⇌ NADP + 14-methyl-3-hydroxy-hexa-decanoyl-ACP in the cytosol. 14-methyl-3-oxo-hexa-decanoyl-ACP:NADP+ oxidoreductase (EC 1.1.1.100), encoded by KN046818_1_1560 or KN046818_1_2153.
- H+ + NADPH + 5-methyl-3-oxo-hexanoyl-ACP ⇌ NADP + 5-methyl-3-hydroxy-hexanoyl-ACP in the cytosol. 5-methyl-3-oxo-hexanoyl-ACP:NADP+ oxidoreductase (EC 1.1.1.100), encoded by KN046818_1_1560 or KN046818_1_2153.
- H+ + NADPH + 7-methyl-3-oxo-octanoyl-ACP ⇌ NADP + 7-methyl-3-hydroxy-octanoyl-ACP in the cytosol. 7-methyl-3-oxo-octanoyl-ACP:NADP+ oxidoreductase (EC 1.1.1.100), encoded by KN046818_1_1560 or KN046818_1_2153.
- H+ + NADPH + 9-methyl-3-oxo-decanoyl-ACP ⇌ NADP + 9-methyl-3-hydroxy-decanoyl-ACP in the cytosol. 9-methyl-3-oxo-decanoyl-ACP:NADP+ oxidoreductase (EC 1.1.1.100), encoded by KN046818_1_1560 or KN046818_1_2153.
- H+ + NADPH + 11-methyl-3-oxo-dodecanoyl-ACP ⇌ NADP + 11-methyl-3-hydroxy-dodecanoyl-ACP in the cytosol. 11-methyl-3-oxo-dodecanoyl-ACP:NADP+ oxidoreductase (EC 1.1.1.100), encoded by KN046818_1_1560 or KN046818_1_2153.
- H+ + NADPH + 13-methyl-3-oxo-tetra-decanoyl-ACP ⇌ NADP + 13-methyl-3-hydroxy-tetra-decanoyl-ACP in the cytosol. 13-methyl-3-oxo-tetra-decanoyl-ACP:NADP+ oxidoreductase (EC 1.1.1.100), encoded by KN046818_1_1560 or KN046818_1_2153.
- H+ + NADPH + 15-methyl-3-oxo-hexa-decanoyl-ACP ⇌ NADP + 15-methyl-3-hydroxy-hexa-decanoyl-ACP in the cytosol. 15-methyl-3-oxo-hexa-decanoyl-ACP:NADP+ oxidoreductase (EC 1.1.1.100), encoded by KN046818_1_1560 or KN046818_1_2153.
- H+ + NADPH + 4-methyl-3-oxo-pentanoyl-ACP ⇌ NADP + 4-methyl-3-hydroxy-pentanoyl-ACP in the cytosol. 4-methyl-3-oxo-pentanoyl-ACP:NADP+ oxidoreductase (EC 1.1.1.100), encoded by KN046818_1_1560 or KN046818_1_2153.
- H+ + NADPH + 6-methyl-3-oxo-heptanoyl-ACP ⇌ NADP + 6-methyl-3-hydroxy-heptanoyl-ACP in the cytosol. 6-methyl-3-oxo-heptanoyl-ACP:NADP+ oxidoreductase (EC 1.1.1.100), encoded by KN046818_1_1560 or KN046818_1_2153.
- H+ + NADPH + 8-methyl-3-oxo-nonanoyl-ACP ⇌ NADP + 8-methyl-3-hydroxy-nonanoyl-ACP in the cytosol. 8-methyl-3-oxo-nonanoyl-ACP:NADP+ oxidoreductase (EC 1.1.1.100), encoded by KN046818_1_1560 or KN046818_1_2153.
- H+ + NADPH + 10-methyl-3-oxo-undecanoyl-ACP ⇌ NADP + 10-methyl-3-hydroxy-undecanoyl-ACP in the cytosol. 10-methyl-3-oxo-undecanoyl-ACP:NADP+ oxidoreductase (EC 1.1.1.100), encoded by KN046818_1_1560 or KN046818_1_2153.
- H+ + NADPH + 12-methyl-3-oxo-tridecanoyl-ACP ⇌ NADP + 12-methyl-3-hydroxy-tridecanoyl-ACP in the cytosol. 12-methyl-3-oxo-tridecanoyl-ACP:NADP+ oxidoreductase (EC 1.1.1.100), encoded by KN046818_1_1560 or KN046818_1_2153.
- H+ + NADPH + 14-methyl-3-oxo-pentadecanoyl-ACP ⇌ NADP + 14-methyl-3-hydroxy-pentadecanoyl-ACP in the cytosol. 14-methyl-3-oxo-pentadecanoyl-ACP:NADP+ oxidoreductase (EC 1.1.1.100), encoded by KN046818_1_1560 or KN046818_1_2153.
- H+ + NADPH + 3-Oxooctodecanoyl-ACP ⇌ NADP + 3-Hydroxyoctodecanoyl-ACP in the cytosol. 3-Hydroxyoctodecanoyl-ACP:NADP+ oxidoreductase (EC 1.1.1.100), encoded by KN046818_1_1560 or KN046818_1_2153.
- H+ + NADH + trans-2,3-Dehydroacyl-[acyl-carrier protein] → NAD + Acyl-[acyl-carrier protein] in the cytosol. acyl-[acyl-carrier-protein]:NAD+ oxidoreductase (EC 1.3.1.9), encoded by KN046818_1_1806.
- R-3-hydroxypalmitoyl-acyl-carrierprotein- ⇌ H2O + 2-Hexadecenoyl-[acyl-carrier protein] in the cytosol. (3R)-3-Hydroxypalmitoyl-[acyl-carrier protein] hydro-lyase (EC 4.2.1.59), encoded by KN046818_1_1457 or KN046818_1_650.
- H+ + NADH + (2E)-Octadecenoyl-[acp] → NAD + Stearoyl-[acyl-carrier protein] in the cytosol. rxn07579 (EC 1.3.1.9), encoded by KN046818_1_1806.
- H+ + Malonyl-acyl-carrierprotein- + cis-dec-3-enoyl-[acyl-carrier protein] → CO2 + ACP + 3-oxo-cis-dodec-5-enoyl-[acyl-carrier protein] in the cytosol. 3-oxoacyl-[acyl-carrier-protein] synthase (n-C12:1) (EC 2.3.1.179, 2.3.1.41), encoded by KN046818_1_1562 or KN046818_1_2198 or KN046818_1_3887 or KN046818_1_4165.
- H+ + NADPH + 3-oxo-cis-dodec-5-enoyl-[acyl-carrier protein] ⇌ NADP + (R)-3-hydroxy-cis-dodec-5-enoyl-[acyl-carrier protein] in the cytosol. 3-oxoacyl-[acyl-carrier-protein] reductase (n-C12:1) (EC 1.1.1.100), encoded by KN046818_1_1560 or KN046818_1_2153.
- (R)-3-hydroxy-cis-dodec-5-enoyl-[acyl-carrier protein] → H2O + trans-3-cis-5-dodecenoyl-[acyl-carrier protein] in the cytosol. 3-hydroxyacyl-[acyl-carrier-protein] dehydratase (n-C12:1) (EC 4.2.1.59), encoded by KN046818_1_1457 or KN046818_1_650.
- H+ + NADH + trans-3-cis-5-dodecenoyl-[acyl-carrier protein] ⇌ NAD + cis-dodec-5-enoyl-[acyl-carrier protein] in the cytosol. enoyl-[acyl-carrier-protein] reductase (NADH) (n-C12:1) (EC 1.3.1.9), encoded by KN046818_1_1806.
- H+ + Malonyl-acyl-carrierprotein- + cis-dodec-5-enoyl-[acyl-carrier protein] → CO2 + ACP + 3-oxo-cis-myristol-7-eoyl-[acyl-carrier protein] in the cytosol. 3-oxoacyl-[acyl-carrier-protein] synthase (n-C14:1) (EC 2.3.1.179, 2.3.1.41), encoded by KN046818_1_1562 or KN046818_1_2198 or KN046818_1_3887 or KN046818_1_4165.
- H+ + NADPH + 3-oxo-cis-myristol-7-eoyl-[acyl-carrier protein] ⇌ NADP + (R)-3-hydroxy-cis-myristol-7-eoyl-[acyl-carrier protein] in the cytosol. 3-oxoacyl-[acyl-carrier-protein] reductase (n-C14:1) (EC 1.1.1.100), encoded by KN046818_1_1560 or KN046818_1_2153.
- (R)-3-hydroxy-cis-myristol-7-eoyl-[acyl-carrier protein] → H2O + trans-3-cis-7-myristoleoyl-[acyl-carrier protein] in the cytosol. 3-hydroxyacyl-[acyl-carrier-protein] dehydratase (n-C14:1) (EC 4.2.1.59), encoded by KN046818_1_1457 or KN046818_1_650.
- H+ + NADH + trans-3-cis-7-myristoleoyl-[acyl-carrier protein] ⇌ NAD + Tetradecenoyl-ACP in the cytosol. enoyl-[acyl-carrier-protein] reductase (NADH) (n-C14:1) (EC 1.3.1.9), encoded by KN046818_1_1806.
- H+ + Malonyl-acyl-carrierprotein- + Tetradecenoyl-ACP → CO2 + ACP + 3-oxo-cis-palm-9-eoyl-[acyl-carrier protein] in the cytosol. 3-oxoacyl-[acyl-carrier-protein] synthase (n-C16:1) (EC 2.3.1.179, 2.3.1.41), encoded by KN046818_1_1562 or KN046818_1_2198 or KN046818_1_3887 or KN046818_1_4165.
- H+ + NADPH + 3-oxo-cis-palm-9-eoyl-[acyl-carrier protein] ⇌ NADP + (R)-3-hydroxy-cis-palm-9-eoyl-[acyl-carrier protein] in the cytosol. 3-oxoacyl-[acyl-carrier-protein] reductase (n-C16:1) (EC 1.1.1.100), encoded by KN046818_1_1560 or KN046818_1_2153.
- (R)-3-hydroxy-cis-palm-9-eoyl-[acyl-carrier protein] → H2O + trans-3-cis-9-palmitoleoyl-[acyl-carrier protein] in the cytosol. 3-hydroxyacyl-[acyl-carrier-protein] dehydratase (n-C16:1) (EC 4.2.1.59), encoded by KN046818_1_1457 or KN046818_1_650.
- H+ + NADH + trans-3-cis-9-palmitoleoyl-[acyl-carrier protein] ⇌ NAD + Hexadecenoyl-ACP in the cytosol. enoyl-[acyl-carrier-protein] reductase (NADH) (n-C16:1) (EC 1.3.1.9), encoded by KN046818_1_1806.
- H+ + Malonyl-acyl-carrierprotein- + Hexadecenoyl-ACP → CO2 + ACP + 3-oxo-cis-vacc-11-enoyl-[acyl-carrier protein] in the cytosol. 3-oxoacyl-[acyl-carrier-protein] synthase (n-C18:1) (EC 2.3.1.179, 2.3.1.41), encoded by KN046818_1_1562 or KN046818_1_2198 or KN046818_1_3887 or KN046818_1_4165.
- H+ + NADPH + 3-oxo-cis-vacc-11-enoyl-[acyl-carrier protein] ⇌ NADP + (R)-3-hydroxy-cis-vacc-11-enoyl-[acyl-carrier protein] in the cytosol. 3-oxoacyl-[acyl-carrier-protein] reductase (n-C18:1) (EC 1.1.1.100), encoded by KN046818_1_1560 or KN046818_1_2153.
- (R)-3-hydroxy-cis-vacc-11-enoyl-[acyl-carrier protein] → H2O + trans-3-cis-11-vacceoyl-[acyl-carrier protein] in the cytosol. 3-hydroxyacyl-[acyl-carrier-protein] dehydratase (n-C18:1) (EC 4.2.1.59), encoded by KN046818_1_1457 or KN046818_1_650.
- H+ + NADH + trans-3-cis-11-vacceoyl-[acyl-carrier protein] ⇌ NAD + Octadecenoyl-ACP in the cytosol. enoyl-[acyl-carrier-protein] reductase (NADH) (n-C18:1) (EC 1.3.1.9), encoded by KN046818_1_1806.
- H+ + Acetyl-CoA + Malonyl-acyl-carrierprotein- → CO2 + CoA + Acetoacetyl-ACP in the cytosol. beta-ketoacyl-ACP synthase (2) (EC 2.3.1.180), encoded by KN046818_1_1558.
- 12 H+ + 8 NADPH + 4 Malonyl-acyl-carrierprotein- + Iso-C6:0 ACP → 4 H2O + 4 CO2 + 8 NADP + 4 ACP + Iso-C14:0 ACP in the cytosol. b-ketoacyl synthetase (Iso-C14:0) (EC 2.3.1.179, 2.3.1.41), encoded by KN046818_1_1562 or KN046818_1_2198 or KN046818_1_3887 or KN046818_1_4165.
- 12 H+ + 8 NADPH + 4 Malonyl-acyl-carrierprotein- + Iso-C7:0 ACP → 4 H2O + 4 CO2 + 8 NADP + 4 ACP + iso-C15:0 ACP in the cytosol. b-ketoacyl synthetase (Iso-C15:0) (EC 2.3.1.179, 2.3.1.41), encoded by KN046818_1_1562 or KN046818_1_2198 or KN046818_1_3887 or KN046818_1_4165.
- 15 H+ + 10 NADPH + 5 Malonyl-acyl-carrierprotein- + Fatty Acid (n-C5:0 ACP) → 5 H2O + 5 CO2 + 10 NADP + 5 ACP + pentadecanoyl-ACP (n-C15:0ACP) in the cytosol. b-ketoacyl synthetase (C15:0) (EC 2.3.1.179, 2.3.1.41), encoded by KN046818_1_1562 or KN046818_1_2198 or KN046818_1_3887 or KN046818_1_4165.
- 15 H+ + 10 NADPH + 5 Malonyl-acyl-carrierprotein- + Iso-C6:0 ACP → 5 H2O + 5 CO2 + 10 NADP + 5 ACP + Iso-C16:0 ACP in the cytosol. b-ketoacyl synthetase (Iso-C16:0) (EC 2.3.1.179, 2.3.1.41), encoded by KN046818_1_1562 or KN046818_1_2198 or KN046818_1_3887 or KN046818_1_4165.
- 18 H+ + 12 NADPH + 6 Malonyl-acyl-carrierprotein- + Fatty Acid (n-C5:0 ACP) → 6 H2O + 6 CO2 + 12 NADP + 6 ACP + heptadecanoyl-ACP (n-C17:0ACP) in the cytosol. b-ketoacyl synthetase (C17:0) (EC 2.3.1.179, 2.3.1.41), encoded by KN046818_1_1562 or KN046818_1_2198 or KN046818_1_3887 or KN046818_1_4165.

Genes: KN046818_1_1598, KN046818_1_1806, KN046818_1_2155, KN046818_1_2691, KN046818_1_1457, KN046818_1_650, KN046818_1_1560, KN046818_1_2153, KN046818_1_1558, KN046818_1_1562, KN046818_1_2198, KN046818_1_3887, KN046818_1_4165